NT5021 (franciscozorrilla/melanie_screen_GEMs): Tyrosine metabolism
Organism: an organism or community that the file does not name
3 reactions and 1 gene.
The model file names no subsystems; reactions are grouped by the subsystem or pathway that their identifiers have in BiGG, VMH, KEGG or MetaCyc, so a group may be only a fragment of its pathway.

- H2O + Nicotinamide adenine dinucleotide + 2-Hydroxy-5-carboxymethylmuconate-Semialdehyde => 2 H+ + Nicotinamide adenine dinucleotide - reduced + 5-Carboxymethyl-2-hydroxymuconate in the cytosol. 4 carboxy 2 hydroxymuconate 6 semialdehyde dehydrogenase (EC 1.2.1.60), no gene assigned.
- 5-Carboxymethyl-2-hydroxymuconate => 5-Carboxy-2-oxohept-3-enedioate in the cytosol. 5 carboxymethyl 2 hydroxymuconate delta isomerase (EC 5.3.3.10), no gene assigned.
- 2-Hydroxyhepta-2-4-dienedioate <=> 2-Oxohept-3-ene-1,7-dioate in the cytosol. 2-hydroxyhepta-2,4-diene-1,7-dioate isomerase, encoded by NZ_AP021898_1_71.